A KEGG organism pathway
Organism: Acinetobacter baumannii D1279779 (Prokaryotes > Bacteria > other Gammaproteobacteria > Acinetobacter)
The steps and any description are KEGG's general ones. This genome's genes are matched to them by orthology.

Reaction sequence 1:
(1) L-Serine => O-Acetyl-L-serine. L-Serine + Acetyl-CoA <=> O-Acetyl-L-serine + CoA (R00586, EC 2.3.1.30). Catalysed by serine O-acetyltransferase: srpH (ABD1_14090), cysE (ABD1_14610).
(2) O-Acetyl-L-serine + Hydrogen sulfide => L-Cysteine. O-Acetyl-L-serine + Hydrogen sulfide <=> L-Cysteine + Acetate (R00897, EC 2.5.1.47). Catalysed by cysteine synthase: cysK (ABD1_01750).

Reaction sequence 2 (genes listed for only part of it):
(1) Sulfate <=> Adenylyl sulfate. ATP + Sulfate <=> Diphosphate + Adenylyl sulfate (R00529, EC 2.7.7.4). Catalysed by sulfate adenylyltransferase subunit 1: cysN (ABD1_09550); sulfate adenylyltransferase subunit 2: cysD (ABD1_09540).
(2) Adenylyl sulfate => 3'-Phosphoadenylyl sulfate. Reaction R00509. No gene is listed for this step.
(3) 3'-Phosphoadenylyl sulfate => Sulfite. Thioredoxin + 3'-Phosphoadenylyl sulfate <=> Thioredoxin disulfide + Sulfite + Adenosine 3',5'-bisphosphate (R02021, EC 1.8.4.8). Catalysed by phosphoadenosine phosphosulfate reductase: cysH (ABD1_27210).
(4) Sulfite <=> Hydrogen sulfide. Hydrogen sulfide + 3 NADP+ + 3 H2O <=> Sulfite + 3 NADPH + 3 H+ (R00858, EC 1.8.1.2). Catalysed by sulfite reductase (NADPH) flavoprotein alpha-component: ABD1_27470; sulfite reductase (NADPH) hemoprotein beta-component: cysI (ABD1_27920).

Reaction sequence 3 (genes listed for only part of it):
(1) S,S-Dimethyl-beta-propiothetin => 3-(Methylthio)propanoate. Reaction R10333. No gene is listed for this step.
(2) 3-(Methylthio)propanoate => 3-(Methylthio)propanoyl-CoA. ATP + 3-(Methylthio)propanoate + CoA <=> AMP + Diphosphate + 3-(Methylthio)propanoyl-CoA (R10820, EC 6.2.1.44). Catalysed by 3-(methylthio)propionyl---CoA ligase: ABD1_05960.
(3) 3-(Methylthio)propanoyl-CoA => 3-(Methylthio)acryloyl-CoA. 3-(Methylthio)propanoyl-CoA + Acceptor <=> 3-(Methylthio)acryloyl-CoA + Reduced acceptor (R11130, EC 1.3.99.41). Catalysed by 3-(methylsulfanyl)propanoyl-CoA dehydrogenase: acdB (ABD1_28290), acdA (ABD1_28300), ABD1_29980.
(4) 3-(Methylthio)acryloyl-CoA => Methanethiol + Acetaldehyde. Reaction R10936. No gene is listed for this step.

Further reactions:
- 3'-Phosphoadenylyl sulfate => Adenylyl sulfate. 3'-Phosphoadenylyl sulfate + H2O <=> Adenylyl sulfate + Orthophosphate (R00508, EC 3.1.3.7). Catalysed by 3'(2'), 5'-bisphosphate nucleotidase: cysQ (ABD1_16030).
- O-Succinyl-L-homoserine + Hydrogen sulfide => Succinate + L-Homocysteine. O-Succinyl-L-homoserine + Hydrogen sulfide <=> L-Homocysteine + Succinate (R01288, EC 2.5.1.-). Catalysed by O-succinylhomoserine sulfhydrylase: metZ (ABD1_16730).
- Hydrogen sulfide => Polysulfide. n Hydrogen sulfide + n Quinone <=> Polysulfide + n Hydroquinone (R10152, EC 1.8.5.4). Catalysed by sulfide:quinone oxidoreductase: ABD1_17010.
- Thiosulfate => Sulfite. Thiosulfate + Cyanide ion <=> Sulfite + Thiocyanate (R01931, EC 2.8.1.1). Catalysed by thiosulfate/3-mercaptopyruvate sulfurtransferase: rhdA (ABD1_32810).
- L-Homoserine => O-Succinyl-L-homoserine. Succinyl-CoA + L-Homoserine <=> CoA + O-Succinyl-L-homoserine (R01777, EC 2.3.1.46). Catalysed by homoserine O-acetyltransferase/O-succinyltransferase: metX (ABD1_04440).
- Taurine => Sulfite. Taurine + 2-Oxoglutarate + Oxygen <=> Sulfite + Aminoacetaldehyde + Succinate + CO2 (R05320, EC 1.14.11.17). Catalysed by taurine dioxygenase: tauD (ABD1_14450).
- Alkanesulfonate => Sulfite. Alkanesulfonate + Reduced FMN + Oxygen <=> Aldehyde + FMN + Sulfite + H2O (R07210, EC 1.14.14.5). Catalysed by FMN reductase: msuE (ABD1_32000); alkanesulfonate monooxygenase: ssuD (ABD1_00260).
- Dimethyl sulfone => Methanesulfonic acid. Dimethyl sulfone + 2 Reduced FMN + 2 Oxygen <=> Methanesulfonic acid + Formaldehyde + 2 FMN + 2 H2O (R10203, EC 1.14.14.35). Catalysed by dimethylsulfone monooxygenase: msuD (ABD1_32010).
- Methanesulfonic acid => Sulfite. Methanesulfonic acid + Reduced FMN + Oxygen <=> FMN + Sulfite + H2O + Formaldehyde (R10206, EC 1.14.14.34, 1.14.14.5). Catalysed by FMN reductase: msuE; alkanesulfonate monooxygenase: ssuD.

Other genes on the map:
- cysA (ABD1_25220): sulfate ABC transporter, ATP-binding protein [K02045; EC 7.3.2.3]
- cysT (ABD1_25200): sulfate ABC transporter, permease protein [K02046]
- cysW (ABD1_25210): sulfate ABC transporter, permease protein [K02047]
- cysP (ABD1_25180): sulfate ABC transporter periplasmic substrate-binding protein [K02048]
- tauB (ABD1_14430): taurine transport ATP-binding protein [K10831; EC 7.6.2.7]
- tauA (ABD1_14420): taurine-binding periplasmic protein [K15551]
- tauC (ABD1_14440): taurine transport system permease protein [K15552]
- ssuA (ABD1_00270): alkanesulfonate-binding protein [K15553]
- ssuA (ABD1_00280): alkanesulfonate-binding protein [K15553]
- ABD1_17120: ABC transporter substrate-binding protein [K15553]
- ssuC (ABD1_00250): alkanesulfonate transport protein [K15554]
- ABD1_17130: ABC transport system permease [K15554]
- ssuB (ABD1_00240): alkanesulfonate ABC transporter ATP-binding protein [K15555; EC 7.6.2.14]
- ABD1_17140: ABC transporter ATP-binding protein [K15555; EC 7.6.2.14]
- sbp (ABD1_30900): sulfate-binding protein [K23163]

The pathway described above: Sulfur metabolism - Acinetobacter baumannii D1279779
KEGG pathway abad00920
Class: Metabolism > Energy metabolism

Modules complete in this genome:
- Cysteine biosynthesis, serine => cysteine (M00021)
